TCA cycle VI (Helicobacter) in an organism or community that the file does not name
Subsystem of MGYG000313469.gff (ParkinsonLab/ChickenGIT_modeling), a genome-scale metabolic model of an organism or community that the file does not name. It holds 9 reactions and 3 genes.

reaction | equation | compartment | EC | gene rule | PMID
acetyl-CoA:oxaloacetate C-acetyltransferase (thioester-hydrolysing) | H2O + Acetyl-CoA + Oxaloacetate → H+ + CoA + Citrate | cytosol | 2.3.3.3, 2.3.3.16, 2.3.3.1, 4.1.3.7 | MGYG000313469_45_10481_11806 | -
citrate hydroxymutase | Citrate ⇌ Isocitrate | cytosol | 4.2.1.3, 4.2.1.4 | MGYG000313469_45_11855_13780 | -
isocitrate hydro-lyase (cis-aconitate-forming) | Isocitrate ⇌ H2O + cis-Aconitate | cytosol | 4.2.1.3, 4.2.1.4 | MGYG000313469_45_11855_13780 | -
citrate hydro-lyase (cis-aconitate-forming) | Citrate ⇌ H2O + cis-Aconitate | cytosol | 4.2.1.3, 4.2.1.4 | MGYG000313469_45_11855_13780 | -
isocitrate hydro-lyase (cis-aconitate-forming) | D-threo-Isocitric acid ⇌ H2O + cis-Aconitate | cytosol | 4.2.1.3, 4.2.1.4 | MGYG000313469_45_11855_13780 | -
isocitrate hydro-lyase (cis-aconitate-forming) | D-erythro-Isocitric acid ⇌ H2O + cis-Aconitate | cytosol | 4.2.1.3, 4.2.1.4 | MGYG000313469_45_11855_13780 | -
citrate hydroxymutase | Citrate ⇌ D-threo-Isocitric acid | cytosol | 4.2.1.3, 4.2.1.4 | MGYG000313469_45_11855_13780 | -
citrate hydroxymutase | Citrate ⇌ D-erythro-Isocitric acid | cytosol | 4.2.1.3, 4.2.1.4 | MGYG000313469_45_11855_13780 | -
(S)-malate hydro-lyase (fumarate-forming) | L-Malate ⇌ H2O + Fumarate | cytosol | 4.2.1.2 | MGYG000313469_5_32858_34228 | -

Genes: MGYG000313469_45_10481_11806, MGYG000313469_5_32858_34228, MGYG000313469_45_11855_13780